One subsystem of Pseudomonas_mandelii (AuReMe/HoloInteract), a genome-scale metabolic model of Pseudomonas mandelii: 4 reactions and 7 genes.

reaction | equation | compartment | EC | gene rule | PMID
glutamine-hydrolyzing carbamoyl-phosphate synthase small subunit | 2 ATP + L-glutamine + hydrogencarbonate + H2O -> L-glutamate + carbamoyl phosphate + 2 ADP + phosphate + 2 H+ | cytosol | - | (K3369_RS04830) or (K3369_RS04835) | -
ornithine carbamoyltransferase | L-ornithine + carbamoyl phosphate <-> H+ + L-citrulline + phosphate | cytosol | - | (K3369_RS25150) or (K3369_RS24420) | -
argininosuccinate synthase | L-aspartate + L-citrulline + ATP -> H+ + L-arginino-succinate + diphosphate + AMP | cytosol | - | K3369_RS25090 | -
argininosuccinate lyase | L-arginino-succinate <-> L-arginine + fumarate | cytosol | - | (K3369_RS14825) or (K3369_RS30505) | -

Genes: K3369_RS14825, K3369_RS30505, K3369_RS25090, K3369_RS04830, K3369_RS04835, K3369_RS25150, K3369_RS24420

Subsystem: L-arginine biosynthesis IV (archaebacteria)